AGORA2 Salmonella enterica subsp enterica serovar Enteritidis str 648905 5 18: Peptide metabolism
Organism: Salmonella enterica subsp enterica serovar Enteritidis str 648905 5 18
18 reactions and 9 genes.

1. Hydrolysis of L-alanyl-L-aspartate (ALAASP1c), EC 3.4.11.23
   L-alanyl-L-aspartate + H2O <=> L-alanine + L-aspartate  (cytosol)
   Genes: (SEEE5518_RS25450 or WP_001018214.1) or SEEE5518_RS37880 or SEEE5518_RS29635 or SEEE5518_RS45885 or SEEE5518_RS30265 or (SEEE5518_RS24965 or WP_000133534.1) or (SEEE5518_RS30265 or SEEE5518_RS39215)
   MetaNetX MNXR63966

2. Hydrolysis of L-alanyl-L-glutamine (ALAGLN1c), EC 3.4.11.23
   L-alanyl-L-glutamine + H2O <=> L-alanine + L-glutamine  (cytosol)
   Genes: (WP_001018214.1 or SEEE5518_RS25450) or SEEE5518_RS37880 or SEEE5518_RS29635 or SEEE5518_RS45885 or SEEE5518_RS30265 or (SEEE5518_RS24965 or WP_000133534.1) or (SEEE5518_RS39215 or SEEE5518_RS30265)
   MetaNetX MNXR63967

3. Hydrolysis of L-alanyl-L-glutamate (ALAGLU1c), EC 3.4.11.23
   L-alanyl-L-glutamate + H2O <=> L-alanine + L-glutamate  (cytosol)
   Genes: (SEEE5518_RS25450 or WP_001018214.1) or SEEE5518_RS37880 or SEEE5518_RS29635 or SEEE5518_RS45885 or SEEE5518_RS30265 or (SEEE5518_RS24965 or WP_000133534.1) or (SEEE5518_RS39215 or SEEE5518_RS30265)
   MetaNetX MNXR46338

4. Hydrolysis of L-alanylglycine (ALAGLY1c), EC 3.4.11.23
   L-alanylglycine + H2O <=> L-alanine + Glycine  (cytosol)
   Genes: (SEEE5518_RS25450 or WP_001018214.1) or SEEE5518_RS37880 or SEEE5518_RS29635 or SEEE5518_RS45885 or SEEE5518_RS30265 or (SEEE5518_RS24965 or WP_000133534.1) or (SEEE5518_RS39215 or SEEE5518_RS30265)
   MetaNetX MNXR63968

5. Hydrolysis of L-alanyl-L-histidine (ALAHIS1c), EC 3.4.11.23
   L-alanyl-L-histidine + H2O <=> L-alanine + L-histidine  (cytosol)
   Genes: (WP_001018214.1 or SEEE5518_RS25450) or SEEE5518_RS37880 or SEEE5518_RS29635 or SEEE5518_RS45885 or SEEE5518_RS30265 or (SEEE5518_RS24965 or WP_000133534.1) or (SEEE5518_RS30265 or SEEE5518_RS39215)
   MetaNetX MNXR63969

6. Hydrolysis of L-alanyl-L-leucine (ALALEU1c), EC 3.4.11.23
   L-alanyl-L-leucine + H2O <=> L-alanine + L-leucine  (cytosol)
   Genes: (SEEE5518_RS25450 or WP_001018214.1) or SEEE5518_RS37880 or SEEE5518_RS29635 or SEEE5518_RS45885 or SEEE5518_RS30265 or (WP_000133534.1 or SEEE5518_RS24965) or (SEEE5518_RS30265 or SEEE5518_RS39215)
   MetaNetX MNXR14387

7. Hydrolysis of L-alanyl-L-threonine (ALATHR1c), EC 3.4.11.23
   L-alanyl-L-threonine + H2O <=> L-alanine + L-threonine  (cytosol)
   Genes: (WP_001018214.1 or SEEE5518_RS25450) or SEEE5518_RS37880 or SEEE5518_RS29635 or SEEE5518_RS45885 or SEEE5518_RS30265 or (WP_000133534.1 or SEEE5518_RS24965) or (SEEE5518_RS30265 or SEEE5518_RS39215)
   MetaNetX MNXR80879

8. Hydrolysis of L-methionyl-L-alanine (METALA1c), EC 3.4.11.23
   H2O + L-methionyl-L-alanine <=> L-alanine + L-methionine  (cytosol)
   Genes: (WP_001018214.1 or SEEE5518_RS25450) or SEEE5518_RS37880 or SEEE5518_RS29635 or SEEE5518_RS45885 or SEEE5518_RS30265 or (WP_000133534.1 or SEEE5518_RS24965) or (SEEE5518_RS39215 or SEEE5518_RS30265)
   MetaNetX MNXR80876

9. Hydrolysis of Glycyl-L-methionine (GLYMET1c), EC 3.4.11.23
   Glycyl-L-methionine + H2O <=> Glycine + L-methionine  (cytosol)
   Genes: (WP_001018214.1 or SEEE5518_RS25450) or SEEE5518_RS37880 or SEEE5518_RS29635 or SEEE5518_RS45885 or SEEE5518_RS30265 or (SEEE5518_RS24965 or WP_000133534.1) or (SEEE5518_RS30265 or SEEE5518_RS39215)
   MetaNetX MNXR63965

10. Hydrolysis of Glycyl-L-asparagine (GLYASN1c), EC 3.4.11.23
   Glycyl-L-asparagine + H2O <=> L-asparagine + Glycine  (cytosol)
   Genes: (WP_001018214.1 or SEEE5518_RS25450) or SEEE5518_RS37880 or SEEE5518_RS29635 or SEEE5518_RS45885 or SEEE5518_RS30265 or (SEEE5518_RS24965 or WP_000133534.1) or (SEEE5518_RS30265 or SEEE5518_RS39215)
   MetaNetX MNXR63971

11. Hydrolysis of Glycyl-L-aspartate (GLYASP1c), EC 3.4.11.23
   Glycyl-L-aspartate + H2O <=> L-aspartate + Glycine  (cytosol)
   Genes: (WP_001018214.1 or SEEE5518_RS25450) or SEEE5518_RS37880 or SEEE5518_RS29635 or SEEE5518_RS45885 or SEEE5518_RS30265 or (WP_000133534.1 or SEEE5518_RS24965) or (SEEE5518_RS39215 or SEEE5518_RS30265)
   MetaNetX MNXR63975

12. Hydrolysis of Glycyl-L-glutamine (GLYGLN1c), EC 3.4.11.23
   Glycyl-L-glutamine + H2O <=> L-glutamine + Glycine  (cytosol)
   Genes: (SEEE5518_RS25450 or WP_001018214.1) or SEEE5518_RS37880 or SEEE5518_RS29635 or SEEE5518_RS45885 or SEEE5518_RS30265 or (WP_000133534.1 or SEEE5518_RS24965) or (SEEE5518_RS30265 or SEEE5518_RS39215)
   MetaNetX MNXR63972

13. Hydrolysis of Glycyl-L-glutamate (GLYGLU1c), EC 3.4.11.23
   Glycyl-L-glutamate + H2O <=> L-glutamate + Glycine  (cytosol)
   Genes: (WP_001018214.1 or SEEE5518_RS25450) or SEEE5518_RS37880 or SEEE5518_RS29635 or SEEE5518_RS45885 or SEEE5518_RS30265 or (SEEE5518_RS24965 or WP_000133534.1) or (SEEE5518_RS30265 or SEEE5518_RS39215)
   MetaNetX MNXR63973

14. Hydrolysis of Glycylleucine (GLYLEUHYDROc), EC 3.4.11.2
   Glycylleucine + H2O <=> Glycine + L-leucine  (cytosol)
   Genes: (WP_001018214.1 or SEEE5518_RS25450) or SEEE5518_RS37880 or SEEE5518_RS29635 or SEEE5518_RS45885 or SEEE5518_RS30265 or (SEEE5518_RS24965 or WP_000133534.1) or (SEEE5518_RS30265 or SEEE5518_RS39215)
   MetaNetX MNXR100349

15. Hydrolysis of Glycylphenylalanine (GLYPHEHYc), EC 3.4.11.2
   Glycylphenylalanine + H2O <=> Glycine + L-phenylalanine  (cytosol)
   Genes: (SEEE5518_RS25450 or WP_001018214.1) or SEEE5518_RS37880 or SEEE5518_RS29635 or SEEE5518_RS45885 or SEEE5518_RS30265 or (WP_000133534.1 or SEEE5518_RS24965) or (SEEE5518_RS30265 or SEEE5518_RS39215)
   MetaNetX MNXR100357

16. Hydrolysis of Prolylglycine (GLYPROPRO1c), EC 3.4.13.18
   Glycylproline + H2O <=> Glycine + L-proline  (cytosol)
   Genes: (WP_001018214.1 or SEEE5518_RS25450) or SEEE5518_RS37880 or SEEE5518_RS29635 or SEEE5518_RS45885 or SEEE5518_RS30265 or (SEEE5518_RS24965 or WP_000133534.1) or (SEEE5518_RS30265 or SEEE5518_RS39215)
   MetaNetX MNXR100360

17. Hydrolysis of Glycyl-L-tyrosine (GLYTYR1c), EC 3.4.11.23
   Glycyl-L-tyrosine + H2O <=> Glycine + L-tyrosine  (cytosol)
   Genes: (WP_001018214.1 or SEEE5518_RS25450) or SEEE5518_RS37880 or SEEE5518_RS29635 or SEEE5518_RS45885 or SEEE5518_RS30265 or (SEEE5518_RS24965 or WP_000133534.1) or (SEEE5518_RS30265 or SEEE5518_RS39215)
   MetaNetX MNXR29607

18. Gly-Cys aminopeptidase (AMPTASEGC)
   Gly-Cys + H2O => L-cysteine + Glycine  (cytosol)
   Genes: (SEEE5518_RS25450 or WP_001018214.1) or SEEE5518_RS37880 or SEEE5518_RS29635 or SEEE5518_RS45885 or SEEE5518_RS30265 or (SEEE5518_RS24965 or WP_000133534.1) or (SEEE5518_RS39215 or SEEE5518_RS30265)
   MetaNetX MNXR29604